Reactions with no subsystem in Streptococcus pyogenes M1 476
Subsystem of 1207470.4 (emmamglass/PATHGENN), a genome-scale metabolic model of Streptococcus pyogenes M1 476. It holds 39 reactions and 75 genes.
The model names genes by KEGG entries, such as sgn:SGRA_0649. These are probably homologs, not this organism's own genes.

- N-Acetyl-beta-D-glucosamine + ATP <-> 2-acetamido-2-deoxy-1-O-phosphonato-alpha-D-glucopyranose + ADP + H+ in the cytosol. ATP:N-acetyl-D-glucosamine 1-phosphotransferase (EC 2.7.1.162), encoded by sgn:SGRA_0649 or cgrn:4412665_01849.
- Monocarboxylic acid amide + H2O <-> Carboxylic acid + NH3 in the cytosol. Monocarboxylic acid amide amidohydrolase (EC 3.5.1.4), encoded by spy:SPy_0902 or lagg:B0E33_10030 or vei:Veis_0353.
- 2 GTP <-> cdiGMP + 2 PPi + 2 H+ in the cytosol. Pled (EC 2.7.7.65), encoded by pgo:FSB84_16470 or nam:NAMH_1049 or mac:MA_2445 or mev:Metev_1159 or pfac:PFJ30894_00939 or pht:BLM14_10260.
- Purine + Ribose 1-phosphate -> Nebularine + Phosphate in the cytosol. Purine-Nucleoside:Phosphate Ribosyltransferase (EC 2.4.2.1), encoded by spy:SPy_0894 or spy:SPy_0892.
- Cobalt-precorrin 6B + 2 S-Adenosyl-L-methionine <-> Cobalt-precorrin 8 + CO2 + 2 S-Adenosyl-homocysteine + H+ in the cytosol. precorrin-6Y C5,15-methyltransferase (decarboxylating) (EC 2.1.1.132), encoded by mfe:Mefer_0878 or eav:EH197_13965 or ful:C4N20_15065.
- Adenosine 3-5-bisphosphate + H2O -> Phosphate + AMP in the cytosol. 3'(2'),5'-BISPHOSPHATE-NUCLEOTIDASE-RXN (EC 3.1.3.7), encoded by kst:KSMBR1_2007 or roc:HF520_08895 or dal:Dalk_2742 or spy:SPy_0720.
- N-Acetylmuramoyl-Ala + H2O <-> N-Acetyl-D-muramoate + L-Alanine in the cytosol. N-Acetylmuramoyl-Ala amidohydrolase (EC 3.5.1.28), encoded by aur:HMPREF9243_1865 or cdj:BFC22_03470 or ciu:G4D55_17695 or aoe:Clos_2439 or strn:SNAG_0077.
- CTP + tRNA with a 3' cytidine <-> tRNA with a 3' CC + PPi + H+ in the cytosol. CTP:tRNA cytidylyltransferase (EC 2.7.7.72), encoded by taci:TDSAC_1224 or spz:M5005_Spy0673 or jpo:G7058_11125 or cni:Calni_0967.
- tRNA with a 3' CC + ATP <-> tRNA with a 3' CCA end + PPi + H+ in the cytosol. ATP:tRNA adenylyltransferase (EC 2.7.7.72), encoded by taci:TDSAC_1224 or spz:M5005_Spy0673 or jpo:G7058_11125 or cni:Calni_0967.
- 3 Quinolinate + H+ + 5 PRPP -> 13 CO + 6 PPi + 3 Nicotinate ribonucleotide in the cytosol. Nicotinate Nucleotide Pyrophosphate Phosphoribosyltransferase Carboxylating, encoded by spz:M5005_Spy0170.
- Adenylylselenate + ATP <-> 3'-Phosphoadenylylselenate + ADP + H+ in the cytosol. ATP:adenylylsulfate 3'-phosphotransferase (EC 2.7.1.25), encoded by fer:FNB15_04195 or gur:Gura_3828 or rpe:RPE_1761 or bvl:BF3285c1_0489.
- cellobiose 6-phoshate + H2O <-> beta-D-Glucose + beta-D-Glucose 6-phosphate in the cytosol. 6-Phospho-Beta-D-Glucosyl-(1->4)-D-Glucose 6-Phosphoglucohydrolase (EC 3.2.1.86), encoded by spy:SPy_1328 or spy:SPy_0574.
- H2S + 3 H2O + NADP <-> NADPH + 5 H+ + Sulfite in the cytosol. Hydrogen Sulfide Nadp Oxidoreductase, encoded by ble:BleG1_0799 or rpc:RPC_0660.
- H2S2O3 + O-Acetyl-L-serine + trdrd <-> Acetate + H+ + Sulfite + L-Cysteine + trdox in the cytosol. O3-Acetyl-L-serine acetate-lyase (adding hydrogen sulfide) (EC 2.5.1.47, 2.5.1.49), encoded by mbry:B1812_01580 or spy:SPy_1618.
- Citrate <-> Acetate + Oxaloacetate in the cytosol. Citrate Oxaloacetate-Lyase (Forming Acetate From The Pro-S Carboxymethyl Group Of Citrate) (EC 4.1.3.6), encoded by spz:M5005_Spy0906 or spy:SPy_1188 or spy:SPy_1189 or spy:SPy_1186.
- Citrate (pro-3S)-lyase (thiol form) + ATP + Acetate <-> Citrate (pro-3S)-lyase (acetyl form) + PPi + AMP + H+ in the cytosol. Acetate:citrate-(pro-3S)-lyase(thiol-form) ligase (AMP-forming) (EC 6.2.1.22), encoded by spz:M5005_Spy0910.
- 2'-Deoxyribonucleoside triphosphate + H2O + trdox <-> Ribonucleoside triphosphate + trdrd in the cytosol. 2'-Deoxyribonucleoside Triphosphate:Oxydized-Thioredoxin 2'-Oxidoreductase (EC 1.17.4.2), encoded by cace:CACET_c36640.
- Base Q + tRNA guanine <-> tRNA queuine + Guanine in the cytosol. tRNA-guanine:queuine tRNA-ribosyltransferase (EC 2.4.2.29), encoded by spy:SPy_0203 or psf:PSE_3210.
- H2O + NAD + UDP-glucose -> UDPglucuronate + NADH + 4 H+ in the cytosol. Udp Glucose Nad 6 Oxidoreductase, encoded by spy:SPy_2201 or sph:MGAS10270_Spy1971 or spy:SPy_0542 or sst:SSUST3_0748.
- ATP + D-Fructose <-> ADP + H+ + D-fructose-6-phosphate in the cytosol. Fructokinase (EC 2.7.1.1, 2.7.1.4), encoded by spy:SPy_1811.
- Cyanoglycoside + H2O <-> Cyanohydrin + D-Glucose in the cytosol. Cyanoglycoside glucohydrolase (EC 3.2.1.21), encoded by noa:BKM31_32915 or spy:SPy_1599.
- Galactose + D-Glucose -> LACT + H2O in the cytosol. B-Galactosidase (EC 3.2.1.108, 3.2.1.23), encoded by spy:SPy_1586.
- NAD + 4-(Phosphonooxy)-threonine -> NADH + CO2 + 3-Amino-2-oxopropyl phosphate in the cytosol. 4-(phosphonooxy)threonine:NAD oxidoreductase (EC 1.1.1.262), encoded by rhj:HZY79_12550.
- 1,2-Diacyl-3-O-(alpha-D-glucopyranosyl)-sn-glycerol + UDP-glucose <-> Glcalpha1->2Glcalpha1->3acyl2Gro + UDP in the cytosol. Udp-Glucose:1,2-Diacyl-3-O-(Alpha-D-Glucopyranosyl)-Sn-Glycerol (1->2) Glucosyltransferase (EC 2.4.1.208), encoded by spy:SPy_0515 or abae:CL176_09770.
- H2O + 1,3-Bisphospho-D-glycerate -> Phosphate + H+ + 3-Phosphoglycerate in the cytosol. Acylphosphatase (EC 3.6.1.7), encoded by spy:SPy_0352.
- NAD + Dihydrolipoamide <-> NADH + H+ + Lipoamide in the cytosol. Dihydrolipoamide Dehydrogenase (EC 1.8.1.4), encoded by spy:SPy_1031.
- 3-Methyl-2-oxobutanoate + Lipoamide + H+ -> S-(2-Methylpropionyl)-dihydrolipoamide + CO2 in the cytosol. 3-Methyl-2-Oxobutanoate:Lipoamide Oxidoreductase(Decarboxylating And Acceptor-2-Methylpropanoylating) (EC 1.2.4.4), encoded by phm:PSMK_10410.
- 2-Oxo-3-methylvalerate + H+ + Lipoamide <-> S-(2-Methylbutanoyl)-dihydrolipoamide + CO2 in the cytosol. 2-oxoisovalerate dehydrogenase, putative / 3-methyl-2-oxobutanoate dehydrogenase, putative / branched-chain alpha-keto acid dehydrogenase E1 alpha subunit, putative (EC 1.2.4.4), encoded by phm:PSMK_10410.
- Pyruvate + H+ + Lipoamide -> S-Acetyldihydrolipoamide + CO2 in the cytosol. PYRUVATEDECARB-RXN (EC 1.2.4.1), encoded by spy:SPy_1028 or spy:SPy_1026 or spz:M5005_Spy0752.
- 2-Dehydro-D-galactonate + NADP <-> 2,5-diketo-D-gluconate + NADPH + H+ in the cytosol. 2-dehydro-L-idonate:NADP+ 5-oxidoreductase (EC 1.1.1.274), encoded by shy:SHJG_0670.
- 5beta-Cholestane-3alpha,7alpha,26-triol + NAD <-> 3alpha,7alpha-Dihydroxy-5beta-cholestan-26-al + NADH + H+ in the cytosol. rxn03282 (EC 1.1.1.1), encoded by std:SPPN_10495.
- H2O + ATP + Selenomethionine <-> Se-Adenosylselenomethionine + Phosphate + PPi + H+ in the cytosol. Atp:L-Selenomethione S-Adenosyltransferase (EC 2.5.1.6), encoded by spy:SPy_1359 or spy:SPy_0538.
- NADH + H+ + Oxidized glutathione <-> NAD + 2 GSH in the cytosol. glutathione-disulfide reductase (EC 1.8.1.7), encoded by spy:SPy_0813.
- tRNA uridine + C15812 + ATP <-> tRNA containing s2U + C15811 + PPi + AMP in the cytosol. [enzyme]-S-sulfanylcysteine:tRNA-uridine sulfurtransferase(ATP-hydrolysing) (EC 2.8.1.4), encoded by spy:SPy_2188.
- [Protein]-L-serine + UDP-N-acetylglucosamine <-> [Protein]-3-O-(N-acetyl-D-glucosaminyl)-L-serine + UDP in the cytosol. UDP-N-acetyl-D-glucosamine:protein-O-beta-N-acetyl-D-glucosaminyl transferase (EC 2.4.1.255), encoded by boh:AKI39_10420.
- 0.4 Protein biosynthesis + 0.15 RNA transcription + 0.05 DNA replication + 0.05 Lipid + 0.2 Cell Wall polymer + 0.2 Cofactor Pool + 20 H2O + 20 ATP -> Biomass + 20 ADP + 20 Phosphate in the cytosol. Biomass Reaction, no gene assigned.
- 3 H2O + 3 NADPH + Selenide -> 3 NADP + 10 H+ + Selenite in the cytosol. Hydrogen selenide:NADP+ oxidoreductase (EC 1.8.1.2), no gene assigned.
- Holo-[carboxylase] + ATP + H2CO3 <-> Carboxybiotin-carboxyl-carrier protein + ADP + Phosphate + H+ in the cytosol. biotin carboxylase (EC 6.3.4.14), encoded by spy:SPy_1745.
- Acetyl-CoA + Carboxybiotin-carboxyl-carrier protein <-> Malonyl-CoA + Holo-[carboxylase] in the cytosol. Acetyl-Coa Carboxylase (Biotin-Dependent) (EC 6.4.1.2), encoded by spy:SPy_1744 or spy:SPy_1743.